One subsystem of EMBL GEMs Mycobacterium abscessus, a genome-scale metabolic model of Mycobacterium abscessus: 33 reactions.
The model file names no subsystems; reactions are grouped by the subsystem or pathway that their identifiers have in BiGG, VMH, KEGG or MetaCyc, so a group may be only a fragment of its pathway.

1. LalaDgluMdapDala (pentapeptide) transport via diffusion (extracellular to periplasm)
   L-alanine-D-glutamate-meso-2,6-diaminoheptanedioate-D-alanine [extracellular space] ⇌ L-alanine-D-glutamate-meso-2,6-diaminoheptanedioate-D-alanine [periplasm]

2. Alpha-ketoglutarate transport via diffusion (extracellular to periplasm)
   2-Oxoglutarate [extracellular space] ⇌ 2-Oxoglutarate [periplasm]

3. Allantoin transport via diffusion (extracellular to periplasm)
   Allantoin [extracellular space] ⇌ Allantoin [periplasm]

4. GlcNAc-anhMurNAc transport via diffusion (extracellular to periplasm)
   N-Acetyl-D-glucosamine(anhydrous)N-Acetylmuramic acid [extracellular space] ⇌ N-Acetyl-D-glucosamine(anhydrous)N-Acetylmuramic acid [periplasm]

5. Butanesulfonate transport via diffusion (extracellular to periplasm)
   Butanesulfonate [extracellular space] ⇌ Butanesulfonate [periplasm]

6. Calcium (Ca+2) transport via diffusion (extracellular to periplasm), EC 3.6.3.8
   Calcium [extracellular space] ⇌ Calcium [periplasm]

7. Cadmium (Cd+2) transport via diffusion (extracellular to periplasm)
   Cadmium [extracellular space] ⇌ Cadmium [periplasm]

8. L-carnitine transport via diffusion (extracellular to periplasm)
   L-Carnitine [extracellular space] ⇌ L-Carnitine [periplasm]

9. 1,5-Diaminopentane transport via diffusion (extracellular to periplasm)
   1,5-Diaminopentane [extracellular space] ⇌ 1,5-Diaminopentane [periplasm]

10. Decanoate transport via diffusion (extracellular to periplasm)
   Decanoate (n-C10:0) [extracellular space] ⇌ Decanoate (n-C10:0) [periplasm]

11. Deoxyguanosine transport via diffusion (extracellular to periplasm)
   Deoxyguanosine [extracellular space] ⇌ Deoxyguanosine [periplasm]

12. Deoxyinosine transport via diffusion (extracellular to periplasm)
   Deoxyinosine [extracellular space] ⇌ Deoxyinosine [periplasm]

13. Ethanesulfonate transport via diffusion (extracellular to periplasm)
   Ethanesulfonate [extracellular space] ⇌ Ethanesulfonate [periplasm]

14. Formamide transport via diffusion extracellular to periplasm
   Formamide [extracellular space] ⇌ Formamide [periplasm]

15. D-fructose transport via diffusion (extracellular to periplasm)
   D-Fructose [extracellular space] ⇌ D-Fructose [periplasm]

16. Fumarate transport via diffusion (extracellular to periplasm)
   Fumarate [extracellular space] ⇌ Fumarate [periplasm]

17. D-gluconate transport via diffusion (extracellular to periplasm)
   D-Gluconate [extracellular space] ⇌ D-Gluconate [periplasm]

18. Glucose transport via diffusion (extracellular to periplasm)
   D-Glucose [extracellular space] ⇌ D-Glucose [periplasm]

19. Guanosine transport via diffusion (extracellular to periplasm)
   Guanosine [extracellular space] ⇌ Guanosine [periplasm]

20. H2O transport via diffusion (extracellular to periplasm)
   H2O [extracellular space] ⇌ H2O [periplasm]
   Genes: none (spontaneous)

21. Isethionate transport via diffusion (extracellular to periplasm)
   Isethionic acid [extracellular space] ⇌ Isethionic acid [periplasm]

22. Lactose transport via diffusion (extracellular to periplasm)
   Lactose [extracellular space] ⇌ Lactose [periplasm]

23. D-Malate transport via diffusion (extracellular to periplasm)
   D-Malate [extracellular space] ⇌ D-Malate [periplasm]

24. Magnesium (Mg+2) transport via diffusion (extracellular to periplasm)
   Magnesium [extracellular space] ⇌ Magnesium [periplasm]

25. Ammonia transport via diffusion (extracellular to periplasm)
   Ammonium [extracellular space] ⇌ Ammonium [periplasm]
   Genes: none (spontaneous)

26. Nickel transport via diffusion (extracellular to periplasm)
   Nickel [extracellular space] ⇌ Nickel [periplasm]

27. Oxaloacetate transport via diffusion extracellular to periplasm, EC 5.3.2.2
   Oxaloacetate [extracellular space] ⇌ Oxaloacetate [periplasm]

28. Octanoate transport via diffusion (extracellular to periplasm)
   Octanoate (n-C8:0) [extracellular space] ⇌ Octanoate (n-C8:0) [periplasm]

29. Orotate transport via diffusion (extracellular to periplasm)
   Orotate [extracellular space] ⇌ Orotate [periplasm]

30. Putrescine transport via diffusion (extracellular to periplasm)
   Putrescine [extracellular space] ⇌ Putrescine [periplasm]

31. Shikimate transport via diffusion (extracellular to periplasm)
   Shikimate [extracellular space] ⇌ Shikimate [periplasm]

32. Succinate transport via diffusion (extracellular to periplasm)
   Succinate [extracellular space] ⇌ Succinate [periplasm]

33. Sulfoaceate transport via diffusion (extracellular to periplasm)
   Sulfoacetate [extracellular space] ⇌ Sulfoacetate [periplasm]

Subsystem: Transport, Outer Membrane Porin